Xylene degradation in Limosilactobacillus reuteri
Subsystem of Lactobacillus reuteri strain 103b (Tjmoutinho/Lactobacillus), a genome-scale metabolic model of Limosilactobacillus reuteri. It holds 3 reactions and 2 genes.
The model file names no subsystems; reactions are grouped by the subsystem or pathway that their identifiers have in BiGG, VMH, KEGG or MetaCyc, so a group may be only a fragment of its pathway.

1. 2-Hydroxy-6-oxo-7-methylocta-2,4-dienoate acylhydrolase (rxn03665_c), EC 3.7.1.-
   H2O + 2-Hydroxy-6-oxo-7-methylocta-2,4-dienoate <-> H+ + Oxopent-4-enoate + Isobutyrate  (cytosol)
   Genes: 1598_._347_._peg_._1165

2. 2-hydroxymuconic semi-aldehyde (m-xylene) (rxn03486_c), EC 3.7.1.-
   Acetate + H+ + Oxopent-4-enoate <-> H2O + 2-Hydroxy-6-oxo-hept-2,4-dienoate  (cytosol)
   Genes: 1598_._347_._peg_._1165

3. propanal:NAD+ oxidoreductase (CoA-acylating) (rxn09944_c), EC 1.2.1.-, 1.2.1.87
   NAD + CoA + Propanal <-> NADH + H+ + Propionyl-CoA  (cytosol)
   Genes: 1598_._347_._peg_._1184